phaeogem Phytophthora infestans: hydrogen sulfide biosynthesis II (mammalian)
Organism: Phytophthora infestans
5 reactions and 8 genes.

1. homocysteine desulfhydrase
   H2O + L-homocysteine → hydrogen sulfide + 2-oxobutanoate + ammonium  (cytosol)
   Genes: PITG_08445T0

2. L-Serine hydro-lyase (adding homocysteine)
   L-cysteine + H2O ⇌ L-serine + hydrogen sulfide  (cytosol)
   Genes: (PITG_14697T0 and PITG_13262T0) or (PITG_13262T0)

3. L-Cysteine L-homocysteine-lyase (deaminating)
   L-cysteine + H2O → pyruvate + hydrogen sulfide + ammonium  (cytosol)
   Genes: (PITG_15057T0) or (PITG_13402T0) or (PITG_08445T0) or (PITG_13223T0) or (PITG_08698T0) or (PITG_16020T0)

4. RXN66-534
   2 L-cysteine → hydrogen sulfide + lanthionine  (cytosol)
   Genes: (PITG_14697T0 and PITG_13262T0) or (PITG_13262T0)

5. RXN66-562
   L-cysteine + L-homocysteine → L-cystathionine + hydrogen sulfide  (cytosol)
   Genes: (PITG_14697T0 and PITG_13262T0) or (PITG_13262T0)